One subsystem of workspaceTestingODEs30thAug (franciscozorrilla/Chalmers-iGEM2018), a genome-scale metabolic model of an organism or community that the file does not name: 10 reactions.
The model file names no subsystems; reactions are grouped by the subsystem or pathway that their identifiers have in BiGG, VMH, KEGG or MetaCyc, so a group may be only a fragment of its pathway.

1. transport acetate
   Acetate (m524) <=> Acetate (m134)  (c_msi)

2. transport Phosphate
   Phosphate (m422) <=> Phosphate (m421)  (c_msi)

3. transport H2S
   Hydrogen sulfide (m528) <=> Hydrogen sulfide (m327)  (c_msi)

4. transport H2
   H2 (m530) <=> H2 (m324)  (c_msi)

5. transport CO2
   CO2 (m520) <=> CO2 (m199)  (c_msi)

6. transport H2O
   H2O (m326) <=> H2O (m556)  (c_msi)

7. transport Biomass
   Biomass_msi (m531) <=> Biomass_msi (m532)  (c_msi)

8. transport CH4
   Methane (m190) <=> Methane (m522)  (c_msi)

9. transport Methanol
   Methanol (m515) <=> Methanol (m379)  (c_msi)

10. transport Ethanol
   Ethanol (m518) <=> Ethanol (m263)  (c_msi)

Subsystem: Transport Reaction